Degradation of aromatic compounds - Defluviicoccus vanus
KEGG pathway dvn01220
Organism: Defluviicoccus vanus (Prokaryotes > Bacteria > Alphaproteobacteria > Defluviicoccus)
Genes are placed on KEGG's reference pathway by orthology. The organism may not use every step.
Class: Pathway map

Reactions:
* 2-Hydroxymuconate <=> gamma-Oxalocrotonate (R03966, EC 5.3.2.6). Catalysed by 4-oxalocrotonate tautomerase: HQ394_03130, HQ394_03155.
* 2-Hydroxy-5-methyl-cis,cis-muconate <=> 2-Oxo-5-methyl-cis-muconate (R05389, EC 5.3.2.6). Catalysed by 4-oxalocrotonate tautomerase: HQ394_03130, HQ394_03155.
* Phenol => 4-Hydroxybenzoate. 4-Hydroxybenzoate <=> Phenol + CO2 (R01238, EC 4.1.1.61). Catalysed by flavin prenyltransferase: HQ394_12540.
* epsilon-Caprolactone => 6-Hydroxyhexanoic acid. epsilon-Caprolactone + H2O <=> 6-Hydroxyhexanoic acid (R03751, EC 3.1.1.17). Catalysed by gluconolactonase: HQ394_05790, HQ394_09355.
* 1-Hydroxymethylnaphthalene => 1-Naphthaldehyde. 1-Hydroxymethylnaphthalene + NAD+ <=> 1-Naphthaldehyde + NADH + H+ (R06917, EC 1.1.1.1). Catalysed by S-(hydroxymethyl)glutathione dehydrogenase / alcohol dehydrogenase: HQ394_15335; alcohol dehydrogenase, propanol-preferring: HQ394_13715.
* (2-Naphthyl)methanol => 2-Naphthaldehyde. (2-Naphthyl)methanol + NAD+ <=> 2-Naphthaldehyde + NADH + H+ (R06927, EC 1.1.1.1). Catalysed by S-(hydroxymethyl)glutathione dehydrogenase / alcohol dehydrogenase: HQ394_15335; alcohol dehydrogenase, propanol-preferring: HQ394_13715.
